Path2Models BMID000000141106: Glutathione metabolism
Organism: Shewanella woodyi (strain ATCC 51908 / MS32)
19 reactions and 44 genes.
The model assigns no subsystems; reactions are grouped by the KEGG pathway of their KEGG reaction, so a group may be only a fragment of its pathway. Arrows are two-way because the pipeline did not curate directions.

reaction | equation | compartment | EC | gene rule | PMID
MNXR2793_i: 6-phospho-D-gluconate:NADP+ 2-oxidoreductase (decarboxylating) | CO(2) + D-ribulose 5-phosphate(2-) + NADPH ⇌ 6-phosphonatooxy-D-gluconate + NADP(+) | intracellular | 1.1.1.-, 1.1.1.44 | Swoo_3220 or MetaCyc_GI2C_3322_MONOMER or MetaCyc_GI2C_2093_MONOMER | -
MNXR2456_i: D-glucose-6-phosphate:NADP+ 1-oxidoreductase | H(+) + 6-O-phosphono-D-glucono-1,5-lactone + NADPH ⇌ NADP(+) + beta-D-glucose 6-phosphate(2-) | intracellular | 1.1.1.49 | Swoo_2539 or MetaCyc_GI2C_2606_MONOMER | -
MNXR31729_i: Isocitrate:NADP+ oxidoreductase (decarboxylating) | CO(2) + 2-oxoglutarate + NADPH ⇌ NADP(+) + isocitrate(3-) | intracellular | 1.1.1.42 | Swoo_2702 or Swoo_3466 | -
MNXR2826_i: glutathione:NADP+ oxidoreductase | H(+) + glutathione disulfide(2-) + NADPH ⇌ NADP(+) + 2 glutathione | intracellular | 1.6.4.2, 1.8.1.7 | Swoo_0121 or MetaCyc_GI2C_127_MONOMER | -
MNXR2828_i: glutathione:hydrogen-peroxide oxidoreductase | hydrogen peroxide + 2 glutathione ⇌ glutathione disulfide(2-) + 2 H2O | intracellular | 1.11.1.9 | Swoo_3447 or MetaCyc_GI2C_3562_MONOMER | -
MNXR59453_i: glutathione:lipid-hydroperoxide oxidoreductase | lipid + glutathione disulfide(2-) + 2 H2O ⇌ alkyl hydroperoxide + 2 glutathione | intracellular | 1.11.1.12 | MetaCyc_GI2C_3562_MONOMER | -
MNXR2832_i: gamma-L-glutamyl-L-cysteine:glycine ligase (ADP-forming) | H(+) + glutathione + ADP + phosphate ⇌ glycine + ATP + L-gamma-glutamyl-L-cysteinate(1-) | intracellular | 6.3.2.3 | Swoo_0914 or Swoo_2096 or Swoo_4135 or MetaCyc_GI2C_931_MONOMER or MetaCyc_GI2C_2142_MONOMER or MetaCyc_GI2C_4269_MONOMER | -
MNXR32879_i: L-glutamate:L-cysteine gamma-ligase (ADP-forming) | H(+) + L-gamma-glutamyl-L-cysteinate(1-) + ADP + phosphate ⇌ ATP + L-cysteine zwitterion + L-glutamate | intracellular | 6.3.2.2 | Swoo_3326 or MetaCyc_GI2C_3430_MONOMER | -
MNXR718_i: L-cysteinylglycine dipeptidase | H2O + L-cysteinylglycine ⇌ glycine + L-cysteine zwitterion | intracellular | 3.4.11.1, 3.4.11.2, 3.4.11.23, 3.4.13.-, 3.4.13.18, 3.4.13.3 | Swoo_0962 or Swoo_2134 or Swoo_1076 or Swoo_2996 or Swoo_3188 or Swoo_3602 or Swoo_3796 or Swoo_1928 or Swoo_3603 or MetaCyc_GI2C_2180_MONOMER | -
MNXR15854_i: R04951 | H2O + R-S-Cysteinylglycine ⇌ S-alkyl-L-cysteine + glycine | intracellular | 3.4.11.1, 3.4.11.2, 3.4.11.23, 3.4.13.- | Swoo_0962 or Swoo_2134 or Swoo_1076 or Swoo_2996 or Swoo_3188 or Swoo_3602 or Swoo_3796 or Swoo_1928 or Swoo_3603 | -
MNXR48635_i: (5-Glutamyl)-peptide:amino-acid 5-glutamyltransferase | H2O + R-S-Glutathione ⇌ H(+) + R-S-Cysteinylglycine + L-glutamate | intracellular | 2.3.2.2 | Swoo_0999 or Swoo_1929 | -
MNXR31648_i: glutathione gamma-glutamylaminopeptidase | H2O + glutathione ⇌ L-cysteinylglycine + L-glutamate | intracellular | 2.3.2.2, 3.4.11.4, 3.4.19.13 | Swoo_0999 or Swoo_1929 | -
MNXR54737_i: glutathione:L-amino-acid 5-glutamyltransferase | H(+) + an L-amino acid + glutathione ⇌ 5-L-glutamyl amino acid + L-cysteinylglycine | intracellular | 2.3.2.2 | Swoo_0999 or Swoo_1929 or MetaCyc_GI2C_1016_MONOMER or MetaCyc_GI2C_1975_MONOMER | -
MNXR54280_i: (5-L-Glutamyl)-L-amino-acid 5-glutamyltransferase (cyclizing) | H(+) + an L-amino acid + 5-oxo-L-prolinate ⇌ 5-L-glutamyl amino acid | intracellular | 2.3.2.4 | - | -
MNXR33124_i: 5-oxo-L-proline amidohydrolase (ATP-hydrolysing) | 2 H2O + ATP + 5-oxo-L-prolinate ⇌ H(+) + ADP + L-glutamate + phosphate | intracellular | 3.5.2.9 | MetaCyc_GI2C_4246_MONOMER or MetaCyc_GI2C_4161_MONOMER or MetaCyc_GI2C_4162_MONOMER | -
MNXR51629_i: RX:glutathione R-transferase | hexyl group + R-S-Glutathione ⇌ glutathione + RX | intracellular | 2.5.1.18 | Swoo_0127 or Swoo_0424 or Swoo_0907 or Swoo_0994 or Swoo_3435 | -
MNXR4895_i: S-adenosylmethioninamine:spermidine 3-aminopropyltransferase | H(+) + 5'-S-methyl-5'-thioadenosine + spermine(4+) ⇌ spermidine(3+) + S-adenosylmethioninaminium | intracellular | 2.5.1.16, 2.5.1.22 | Swoo_0724 or MetaCyc_GI2C_944_MONOMER | -
MNXR4892_i: S-adenosylmethioninamine:putrescine 3-aminopropyltransferase | H(+) + spermidine(3+) + 5'-S-methyl-5'-thioadenosine ⇌ putrescine + S-adenosylmethioninaminium | intracellular | 2.5.1.16 | Swoo_0724 or MetaCyc_GI2C_741_MONOMER | -
MNXR60752_i: S-adenosylmethioninamine:cadaverine 3-aminopropyltransferase | H(+) + 5'-S-methyl-5'-thioadenosine + aminopropylcadaverine ⇌ S-adenosylmethioninaminium + cadaverine | intracellular | 2.5.1.16 | Swoo_0724 | -

Genes: Swoo_3220, MetaCyc_GI2C_3322_MONOMER, MetaCyc_GI2C_2093_MONOMER, Swoo_2539, MetaCyc_GI2C_2606_MONOMER, Swoo_0724, MetaCyc_GI2C_741_MONOMER, MetaCyc_GI2C_944_MONOMER, Swoo_0962, Swoo_2134, Swoo_1076, Swoo_2996, Swoo_3188, Swoo_3602, Swoo_3796, Swoo_1928, Swoo_3603, Swoo_0999, Swoo_1929, Swoo_3447, MetaCyc_GI2C_3562_MONOMER, Swoo_2702, Swoo_3466, Swoo_0914, Swoo_2096, Swoo_4135, MetaCyc_GI2C_931_MONOMER, MetaCyc_GI2C_2142_MONOMER, MetaCyc_GI2C_4269_MONOMER, Swoo_3326, MetaCyc_GI2C_3430_MONOMER, MetaCyc_GI2C_2180_MONOMER, MetaCyc_GI2C_1016_MONOMER, MetaCyc_GI2C_1975_MONOMER, Swoo_0127, Swoo_0424, Swoo_0907, Swoo_0994, Swoo_3435, Swoo_0121, MetaCyc_GI2C_127_MONOMER, MetaCyc_GI2C_4246_MONOMER, MetaCyc_GI2C_4161_MONOMER, MetaCyc_GI2C_4162_MONOMER